Gut microbiome atlas model msp_1490: Nicotinate and nicotinamide metabolism
Organism: [Roseburia] sp. CAG:309 (metagenomic species pangenome msp_1490)
11 reactions.
The model file names no subsystems; reactions are grouped by the subsystem or pathway that their identifiers have in BiGG, VMH, KEGG or MetaCyc, so a group may be only a fragment of its pathway.

1. ATP:NAD+ 2'-phosphotransferase (rxn00077), EC 2.7.1.23
   ATP + NAD -> NADP + ADP  (cytosol)

2. ATP:nicotinamide-nucleotide adenylyltransferase (rxn00105), EC 2.7.7.1, 2.7.7.18
   ATP + Nicotinamide ribonucleotide <-> NAD + PPi  (cytosol)

3. L-aspartate oxidase (rxn00338), EC 1.4.3.16
   O2 + L-Aspartate -> H2O2 + H+ + Iminoaspartate  (cytosol)

4. quinolinate synthase (rxn02988), EC 2.5.1.72
   Glycerone-phosphate + Iminoaspartate -> 2 H2O + Phosphate + H+ + Quinolinate  (cytosol)

5. N-Ribosylnicotinamide:orthophosphate ribosyltransferase (rxn01646), EC 2.4.2.1
   Phosphate + N-Ribosylnicotinamide <-> Nicotinamide + Ribose 1-phosphate  (cytosol)

6. Nicotinamide amidohydrolase (rxn00938), EC 3.5.1.19
   H2O + Nicotinamide -> NH3 + Niacin  (cytosol)

7. Nicotinate D-ribonucleotide:pyrophosphate phosphoribosyltransferase (rxn01265), EC 2.4.2.11
   PPi + Nicotinate ribonucleotide <-> H+ + PRPP + Niacin  (cytosol)

8. Nicotinate D-ribonucleoside:orthophosphate ribosyltransferase (rxn01647), EC 2.4.2.1
   Phosphate + Nicotinate D-ribonucleoside <-> Niacin + Ribose 1-phosphate  (cytosol)

9. Nicotinamide-D-ribonucleotide amidohydrolase (rxn01669), EC 3.5.1.42
   H2O + Nicotinamide ribonucleotide -> NH3 + Nicotinate ribonucleotide  (cytosol)

10. ATP:nicotinamide-nucleotide adenylyltransferase (rxn02155), EC 2.7.7.1, 2.7.7.18
   ATP + Nicotinate ribonucleotide <-> PPi + Deamido-NAD  (cytosol)

11. Deamido-NAD+:L-glutamine amido-ligase (AMP-forming) (rxn00190), EC 6.3.5.1
   H2O + ATP + L-Glutamine + Deamido-NAD -> NAD + PPi + AMP + L-Glutamate  (cytosol)